Pathway: Biosynthesis of secondary metabolites - Metamycoplasma hyosynoviae
KEGG pathway mhyv01110
Organism: Metamycoplasma hyosynoviae (Prokaryotes > Bacteria > Mycoplasmatota > Metamycoplasma)
Projected from a reference pathway through KEGG orthologs, so not all of it need apply to this organism.
Class: Pathway map

Reactions
* Glycine <=> L-Serine. 5,10-Methylenetetrahydrofolate + Glycine + H2O <=> Tetrahydrofolate + L-Serine (R00945, EC 2.1.2.1). Catalysed by glycine hydroxymethyltransferase: glyA (MHSN_00630).
* 5-Amino-6-(5'-phospho-D-ribitylamino)uracil <=> 5-Amino-6-(1-D-ribitylamino)uracil. 5-Amino-6-(5'-phospho-D-ribitylamino)uracil + H2O <=> 5-Amino-6-(1-D-ribitylamino)uracil + Orthophosphate (R07280, EC 3.1.3.104). Catalysed by 5-amino-6-(5-phospho-D-ribitylamino)uracil phosphatase: MHSN_01995.
* Riboflavin <=> FMN. ATP + Riboflavin <=> ADP + FMN (R00549, EC 2.7.1.26). Catalysed by riboflavin kinase / FMN adenylyltransferase: MHSN_02710.
* FMN <=> FAD. ATP + FMN <=> Diphosphate + FAD (R00161, EC 2.7.7.2). Catalysed by riboflavin kinase / FMN adenylyltransferase: MHSN_02710.
* Anthraniloyl-CoA <=> 2-Methylquinolin-4-ol. Anthraniloyl-CoA + 2 Malonyl-CoA <=> 2-Methylquinolin-4-ol + 3 CO2 + 3 CoA (R12049, EC 2.3.1.-). Catalysed by acyl carrier protein: MHSN_02675.
* Indoleglycerol phosphate <=> Indole. Indoleglycerol phosphate <=> Indole + D-Glyceraldehyde 3-phosphate (R02340, EC 4.2.1.20). Catalysed by tryptophan synthase beta chain: MHSN_01395.
* L-Methionine <=> S-Adenosyl-L-methionine. Orthophosphate + Diphosphate + S-Adenosyl-L-methionine <=> ATP + L-Methionine + H2O (R00177, EC 2.5.1.6). Catalysed by S-adenosylmethionine synthetase: MHSN_02450.
* Carbamoyl phosphate <=> L-Citrulline. Carbamoyl phosphate + L-Ornithine <=> Orthophosphate + L-Citrulline (R01398, EC 2.1.3.3). Catalysed by ornithine carbamoyltransferase: MHSN_01275.
* Indoleglycerol phosphate <=> L-Tryptophan. L-Serine + Indoleglycerol phosphate <=> L-Tryptophan + D-Glyceraldehyde 3-phosphate + H2O (R02722, EC 4.2.1.20). Catalysed by tryptophan synthase beta chain: MHSN_01395.
* L-Ornithine <=> D-Ornithine (R00672, EC 5.1.1.12). Catalysed by ornithine racemase: MHSN_00030.
* Pyruvate <=> Phosphoenolpyruvate. ATP + Pyruvate <=> ADP + Phosphoenolpyruvate (R00200, EC 2.7.1.40). Catalysed by pyruvate kinase: MHSN_00220.
* Menaquinone <=> Menaquinol. Menaquinone + H+ + NADH <=> Menaquinol + NAD+ (R02964, EC 1.6.5.2). Catalysed by NAD(P)H dehydrogenase (quinone): MHSN_03265.
* Phylloquinol <=> Phylloquinone. Phylloquinone + NADH + H+ <=> Phylloquinol + NAD+ (R03816, EC 1.6.5.2). Catalysed by NAD(P)H dehydrogenase (quinone): MHSN_03265.
* 3-Phospho-D-glycerate <=> 3-Phospho-D-glyceroyl phosphate. ATP + 3-Phospho-D-glycerate <=> ADP + 3-Phospho-D-glyceroyl phosphate (R01512, EC 2.7.2.3). Catalysed by phosphoglycerate kinase: MHSN_02470.
* 2-Phospho-D-glycerate <=> Phosphoenolpyruvate. 2-Phospho-D-glycerate <=> Phosphoenolpyruvate + H2O (R00658, EC 4.2.1.11). Catalysed by enolase 1/2/3: MHSN_02335.
* 2-Phospho-D-glycerate <=> 3-Phospho-D-glycerate (R01518, EC 5.4.2.12). Catalysed by 2,3-bisphosphoglycerate-independent phosphoglycerate mutase: MHSN_01285.
* Ammonia <=> Carbamoyl phosphate. ATP + Ammonia + HCO3- <=> ADP + Carbamoyl phosphate + H2O (R00150, EC 2.7.2.2). Catalysed by carbamate kinase: MHSN_01270.
* Phosphatidate <=> CDP-diacylglycerol. CTP + Phosphatidate <=> Diphosphate + CDP-diacylglycerol (R01799, EC 2.7.7.41). Catalysed by phosphatidate cytidylyltransferase: MHSN_00615.
* Phosphatidate <=> 1-Acyl-sn-glycerol 3-phosphate. Phosphatidate + CoA <=> 1-Acyl-sn-glycerol 3-phosphate + Acyl-CoA (R02241, EC 2.3.1.51). Catalysed by 1-acyl-sn-glycerol-3-phosphate acyltransferase: MHSN_03025.
* sn-Glycerol 3-phosphate <=> Glycerone phosphate. sn-Glycerol 3-phosphate + NAD+ <=> Glycerone phosphate + NADH + H+ (R00842, EC 1.1.1.94). Catalysed by glycerol-3-phosphate dehydrogenase (NAD(P)+): MHSN_02130.
* sn-Glycerol 3-phosphate <=> Glycerone phosphate. sn-Glycerol 3-phosphate + NADP+ <=> Glycerone phosphate + NADPH + H+ (R00844, EC 1.1.1.94). Catalysed by glycerol-3-phosphate dehydrogenase (NAD(P)+): MHSN_02130.
* D-Ribulose 5-phosphate <=> D-Xylulose 5-phosphate (R01529, EC 5.1.3.1). Catalysed by ribulose-phosphate 3-epimerase: MHSN_00395.
* D-Fructose 1,6-bisphosphate <=> Glycerone phosphate + D-Glyceraldehyde 3-phosphate (R01068, EC 4.1.2.13). Catalysed by fructose-bisphosphate aldolase, class II: MHSN_00075.
* D-Glyceraldehyde 3-phosphate <=> Glycerone phosphate (R01015, EC 5.3.1.1). Catalysed by triosephosphate isomerase (TIM): MHSN_01880.
* D-Glyceraldehyde 3-phosphate <=> 3-Phospho-D-glyceroyl phosphate. D-Glyceraldehyde 3-phosphate + Orthophosphate + NAD+ <=> 3-Phospho-D-glyceroyl phosphate + NADH + H+ (R01061, EC 1.2.1.12). Catalysed by glyceraldehyde 3-phosphate dehydrogenase (phosphorylating): MHSN_01530.
* D-Glyceraldehyde 3-phosphate + D-Fructose 6-phosphate <=> D-Erythrose 4-phosphate + D-Xylulose 5-phosphate. D-Fructose 6-phosphate + D-Glyceraldehyde 3-phosphate <=> D-Erythrose 4-phosphate + D-Xylulose 5-phosphate (R01067, EC 2.2.1.1). Catalysed by transketolase: MHSN_02650.
* D-Glyceraldehyde 3-phosphate + Sedoheptulose 7-phosphate <=> D-Xylulose 5-phosphate + D-Ribose 5-phosphate. Sedoheptulose 7-phosphate + D-Glyceraldehyde 3-phosphate <=> D-Ribose 5-phosphate + D-Xylulose 5-phosphate (R01641, EC 2.2.1.1). Catalysed by transketolase: MHSN_02650.
* D-Ribose 5-phosphate <=> 5-Phospho-alpha-D-ribose 1-diphosphate. ATP + D-Ribose 5-phosphate <=> AMP + 5-Phospho-alpha-D-ribose 1-diphosphate (R01049, EC 2.7.6.1). Catalysed by ribose-phosphate pyrophosphokinase: MHSN_01255.
* D-Ribose 5-phosphate <=> D-Ribulose 5-phosphate (R01056, EC 5.3.1.6). Catalysed by ribose 5-phosphate isomerase B: MHSN_00850.
* Indole <=> L-Tryptophan. L-Serine + Indole <=> L-Tryptophan + H2O (R00674, EC 4.2.1.20). Catalysed by tryptophan synthase beta chain: MHSN_01395.
* L-Arginine <=> L-Citrulline. L-Arginine + H2O <=> L-Citrulline + Ammonia (R00552, EC 3.5.3.6). Catalysed by arginine deiminase: MHSN_00065.
* D-Glucose 1-phosphate <=> alpha-D-Glucose 6-phosphate (R00959, EC 5.4.2.2). Catalysed by phosphoglucomutase: MHSN_01570.
* alpha-D-Glucose 6-phosphate <=> beta-D-Glucose 6-phosphate (R02739, EC 5.3.1.9). Catalysed by glucose-6-phosphate isomerase: MHSN_00350.
* alpha-D-Glucose 6-phosphate <=> beta-D-Fructose 6-phosphate (R02740, EC 5.3.1.9). Catalysed by glucose-6-phosphate isomerase: MHSN_00350.
* alpha-D-Glucose 6-phosphate <=> D-Fructose 6-phosphate (R13199, EC 5.3.1.9). Catalysed by glucose-6-phosphate isomerase: MHSN_00350.
* D-Glucose 1-phosphate <=> D-Glucose 6-phosphate (R08639, EC 5.4.2.2). Catalysed by phosphoglucomutase: MHSN_01570.
* D-Glucose 6-phosphate <=> D-Fructose 6-phosphate (R00771, EC 5.3.1.9). Catalysed by glucose-6-phosphate isomerase: MHSN_00350.
* Aminofructose 6-phosphate <=> Iminoerythrose 4-phosphate. Aminofructose 6-phosphate + D-Ribose 5-phosphate <=> Iminoerythrose 4-phosphate + Sedoheptulose 7-phosphate (R06590, EC 2.2.1.1). Catalysed by transketolase: MHSN_02650.
* AMP <=> ADP. ATP + AMP <=> 2 ADP (R00127, EC 2.7.4.3). Catalysed by adenylate kinase: MHSN_01840.
* Xanthosine 5'-phosphate <=> Xanthine. Xanthosine 5'-phosphate + Diphosphate <=> Xanthine + 5-Phospho-alpha-D-ribose 1-diphosphate (R02142, EC 2.4.2.8). Catalysed by hypoxanthine phosphoribosyltransferase: MHSN_02100.
* Xanthosine <=> Xanthine. Xanthosine + Orthophosphate <=> Xanthine + alpha-D-Ribose 1-phosphate (R02297, EC 2.4.2.1). Catalysed by purine-nucleoside phosphorylase: MHSN_02015.
* L-Asparagine <=> L-Aspartate. ATP + L-Aspartate + Ammonia <=> AMP + Diphosphate + L-Asparagine (R00483, EC 6.3.1.1). Catalysed by aspartate--ammonia ligase: MHSN_02455.
* (S)-Lactate <=> Pyruvate. (S)-Lactate + NAD+ <=> Pyruvate + NADH + H+ (R00703, EC 1.1.1.27). Catalysed by L-lactate dehydrogenase: MHSN_00345.
* Apo-[acyl-carrier protein] <=> Acyl-carrier protein. CoA + Apo-[acyl-carrier protein] <=> Adenosine 3',5'-bisphosphate + Acyl-carrier protein (R01625, EC 2.7.8.7). Catalysed by holo-[acyl-carrier protein] synthase: MHSN_03030.

Other genes on the map
* MHSN_00645: fatty acid\/phospholipid synthesis protein [K03621; EC 2.3.1.274]
